Path2Models BMID000000141848: Polycyclic aromatic hydrocarbon degradation
Organism: Jannaschia sp. (strain CCS1)
3 reactions and 7 genes.
The model assigns no subsystems; reactions are grouped by the KEGG pathway of their KEGG reaction, so a group may be only a fragment of its pathway. Arrows are two-way because the pipeline did not curate directions.

reaction | equation | compartment | EC | gene rule | PMID
MNXR4119_i: Protocatechuate:oxygen 3,4-oxidoreductase (decyclizing) | 2 H(+) + 3-carboxy-cis,cis-muconate(3-) <-> 3,4-dihydroxybenzoate + dioxygen | intracellular | 1.13.11.3 | Jann_4163 or Jann_4164 or MetaCyc_GI1R_4216_MONOMER or MetaCyc_GI1R_4217_MONOMER | -
MNXR7212_i: salicylate,NADH:oxygen oxidoreductase (1-hydroxylating, decarboxylating) | 2 H(+) + NADH(2-) + salicylate + dioxygen <-> CO(2) + catechol + H2O + NAD(+) | intracellular | 1.14.13.1 | Jann_2680 or Jann_2908 or MetaCyc_GI1R_2940_MONOMER | -
MNXR16236_i: 1-hydroxy-2-naphthoate,NADH:oxygen oxidoreductase (2-hydroxylating, decarboxylating) | 2 H(+) + NADH(2-) + 1-hydroxy-2-naphthoate + dioxygen <-> CO(2) + H2O + NAD(+) + naphthalene-1,2-diol | intracellular | 1.14.13.1, 1.14.13.135 | Jann_2680 or Jann_2908 | -

Genes: Jann_4163, Jann_4164, MetaCyc_GI1R_4216_MONOMER, MetaCyc_GI1R_4217_MONOMER, Jann_2680, Jann_2908, MetaCyc_GI1R_2940_MONOMER